One subsystem of Escherichia_41 (cgj-tang/MAMBO_MCMC_run), a genome-scale metabolic model of an organism or community that the file does not name: 7 reactions and 9 genes.
The model file names no subsystems; reactions are grouped by the subsystem or pathway that their identifiers have in BiGG, VMH, KEGG or MetaCyc, so a group may be only a fragment of its pathway.

1. sn-Glycero-3-phosphoethanolamine glycerophosphohydrolase, EC 3.1.4.2, 3.1.4.46
   H2O + Glycerophosphoethanolamine => Glycerol-3-phosphate + Aminoethanol  (cytosol_0)
   Genes: (kb|g.2945.peg.2390) or (kb|g.2945.peg.2256)

2. sn-Glycerol-3-phosphate:(acceptor) 2-oxidoreductase, EC 1.1.5.3, 1.1.99.5
   FAD + Glycerol-3-phosphate <=> Glycerone-phosphate + FADH2  (cytosol_0)
   Genes: (kb|g.2945.peg.2882) or (kb|g.2945.peg.3973) or (kb|g.2945.peg.2578)

3. sn-Glycerol-3-phosphate:NADP+ 2-oxidoreductase, EC 1.1.1.94
   NADP + Glycerol-3-phosphate <=> NADPH + H+ + Glycerone-phosphate  (cytosol_0)
   Genes: kb|g.2945.peg.205

4. sn-Glycerol-3-phosphate:NAD+ 2-oxidoreductase, EC 1.1.1.8, 1.1.1.94
   NAD + Glycerol-3-phosphate <=> NADH + H+ + Glycerone-phosphate  (cytosol_0)
   Genes: kb|g.2945.peg.205

5. CTP:sn-glycerol-3-phosphate cytidylyltransferase, EC 2.7.7.39
   CTP + Glycerol-3-phosphate <=> PPi + CDPglycerol  (cytosol_0)
   Genes: kb|g.2945.peg.1842

6. Ethanolamine ammonia-lyase, EC 4.3.1.7
   Aminoethanol => NH3 + Acetaldehyde  (cytosol_0)
   Genes: (kb|g.2945.peg.1109) or (kb|g.2945.peg.1431)

7. sn-Glycero-3-phosphocholine glycerophosphohydrolase, EC 3.1.4.2, 3.1.4.46
   H2O + Glycerophosphocholine => Glycerol-3-phosphate + Choline  (cytosol_0)
   Genes: (kb|g.2945.peg.2390) or (kb|g.2945.peg.2256)

Genes: kb|g.2945.peg.2390, kb|g.2945.peg.2256, kb|g.2945.peg.2882, kb|g.2945.peg.3973, kb|g.2945.peg.2578, kb|g.2945.peg.205, kb|g.2945.peg.1109, kb|g.2945.peg.1431, kb|g.2945.peg.1842

Subsystem: Glycerophospholipid metabolism